# De Novo Triacylglycerol Biosynthesis TG(i-21:0/i-17:0/i-18:0) (SMP0107751, PW108792)

Organism: Rattus norvegicus
Category: Metabolic

## Summary
A triglyceride (TG, triacylglycerol, TAG, or triacylglyceride) is an ester derived from glycerol and three fatty acids. Triglycerides are the main constituents of body fat in humans and other animals, as well as vegetable fat. They are also present in the blood to enable the bidirectional transference of adipose fat and blood glucose from the liver, and are a major component of human skin oils (Wikipedia). De novo biosynthesis of triglycerides is also known as the phosphatidic acid pathway, and it is mainly associated with the liver and adipose tissue. All membrane-localized enzymes are coloured dark green in the image. First, dihydroxyacetone phosphate (or glycerone phosphate) from glycolysis is used by the cytosolic enzyme glycerol-3-phosphate dehydrogenase [NAD(+)] to synthesize sn-glycerol 3-phosphate. Second, the mitochondrial outer membrane enzyme glycerol-3-phosphate acyltransferase esterifies an acyl-group to the sn-1 position of sn-glycerol 3-phosphate to form 1-acyl-sn-glycerol 3-phosphate (lysophosphatidic acid or LPA). The next three steps are localized to the endoplasmic reticulum membrane. The enzyme 1-acyl-sn-glycerol-3-phosphate acyltransferase converts LPA into phosphatidic acid (1,2-diacyl-sn-glycerol 3-phosphate) by esterifying an acyl-group to the sn-2 position of the glycerol backbone. Next, magnesium-dependent phosphatidate phosphatase catalyzes the conversion of phosphatidic acid into diacylglycerol. Last, the enzyme diacylglycerol O-acyltransferase synthesizes triacylglycerol from diacylglycerol and a fatty acyl-CoA.

## Steps
1. NADH + Dihydroxyacetone phosphate + Hydrogen Ion => NAD + Glycerol 3-phosphate; enzyme: Glycerol-3-phosphate dehydrogenase [NAD(+)], cytoplasmic (Gpd1l)
2. Isoheneicosanoyl-CoA + Glycerol 3-phosphate => Coenzyme A + LPA(i-21:0/0:0); enzyme: Glycerol-3-phosphate acyltransferase 2, mitochondrial (Gpat2)
3. Transport: LPA(i-21:0/0:0) [Mitochondrial Outer Membrane] => LPA(i-21:0/0:0) [Endoplasmic Reticulum Membrane]
4. LPA(i-21:0/0:0) + Isoheptadecanoyl-CoA => Coenzyme A + PA(i-21:0/i-17:0); enzyme: 1-acylglycerol-3-phosphate O-acyltransferase 1
5. Water + PA(i-21:0/i-17:0) => DG(i-21:0/i-17:0/0:0) + Phosphate; enzyme: Lipin 2
6. DG(i-21:0/i-17:0/0:0) + Isooctadecanoyl-CoA => Coenzyme A + TG(i-21:0/i-17:0/i-18:0); enzyme: Diacylglycerol O-acyltransferase (Dgat1)

## Linked pathways
Glycolysis via Dihydroxyacetone phosphate

## Proteins
Glycerol-3-phosphate dehydrogenase [NAD(+)] (Gpd1l, D3ZAP9); Glycerol-3-phosphate acyltransferase 2, mitochondrial (Gpat2, D3ZI76); 1-acylglycerol-3-phosphate O-acyltransferase 1; Lipin 2; Diacylglycerol O-acyltransferase 1 (Dgat1, Q9ERM3)

## Metabolites
Coenzyme A; DG(i-21:0/i-17:0/0:0); Dihydroxyacetone phosphate; Glycerol 3-phosphate; Hydrogen Ion; Isoheneicosanoyl-CoA; Isoheptadecanoyl-CoA; Isooctadecanoyl-CoA; LPA(i-21:0/0:0); NAD; NADH; PA(i-21:0/i-17:0); Phosphate; TG(i-21:0/i-17:0/i-18:0); Water